Transport of unknown mechanism in an organism or community that the file does not name
Subsystem of ML_bin_25_pep (JianfengLiu1/Biohydrogen_GEMs_iMeta), a genome-scale metabolic model of an organism or community that the file does not name. It holds 3 reactions.
The model file names no subsystems; reactions are grouped by the subsystem or pathway that their identifiers have in BiGG, VMH, KEGG or MetaCyc, so a group may be only a fragment of its pathway.

Boundary reactions, extracellular space, leaves the system: 2,3-diaminopropionate; Hydroxylamine.

Boundary reactions, cytosol, leaves the system: Isobutyric acid.